Dimycocerosate ester biosynthesis in Mycobacterium tuberculosis H37Rv
Subsystem of sMtb2.0 (guisantagui/thesisRepo), a genome-scale metabolic model of Mycobacterium tuberculosis H37Rv. It holds 79 reactions and 24 genes.

- Chorismate → 4-Hydroxybenzoate + Pyruvate in the cytoplasm. HBA, encoded by Rv2949c.
- 4-Hydroxybenzoate + 2 H+ + 2 NADH + Tetracosanoic acid → 2 H2O + 2 NAD+ + Phenolpentacosanoic acid in the cytoplasm. FADD222, encoded by fadD22 [Rv2948c] and pks1 [Rv2946c] and pks15 [Rv2947c].
- ATP + Phenolpentacosanoic acid → Phenolpentacosanoyl AMP + Diphosphate in the cytoplasm. FADD262, encoded by fadD26 [Rv2930].
- Acyl-carrier protein + Phenolpentacosanoyl AMP → AMP + Phenolpentacosanoyl ACP in the cytoplasm. FADD264, encoded by fadD26 [Rv2930].
- H+ + Malonyl-CoA + NADH + Phenolpentacosanoyl ACP → CO2 + CoA + NAD+ + Phenol-D-3-hydroxy-C27-acyl-ACP in the cytoplasm. PPSA2, encoded by ppsA [Rv2931].
- H+ + Malonyl-CoA + NADH + Phenol-D-3-hydroxy-C27-acyl-ACP → CO2 + CoA + NAD+ + Phenol-3,5-dihydroxy-C29-acyl-ACP in the cytoplasm. PPSB2, encoded by ppsB [Rv2932].
- 2 H+ + Malonyl-CoA + 2 NADH + Phenol-3,5-dihydroxy-C29-acyl-ACP → CO2 + CoA + H2O + 2 NAD+ + Phenol-5,7-dihydroxy-C31-acyl-ACP in the cytoplasm. PPSC2, encoded by ppsC [Rv2933].
- 2 H+ + 2 NADH + Phenol-5,7-dihydroxy-C31-acyl-ACP + (S)-Methylmalonyl-CoA → CO2 + CoA + H2O + 2 NAD+ + Phenol-2-methyl-7,9-dihydroxy-C34-acyl-ACP in the cytoplasm. PPSD4, encoded by ppsD [Rv2934] and Rv2953.
- Malonyl-CoA + Phenol-2-methyl-7,9-dihydroxy-C34-acyl-ACP → CO2 + CoA + Phenol-4-methyl-3-keto-9,11-dihydroxy-C36-acyl-ACP in the cytoplasm. PPSE8, encoded by ppsE [Rv2935].
- H2O + Phenol-4-methyl-3-keto-9,11-dihydroxy-C36-acyl-ACP → Acyl-carrier protein + Phenol-4-methyl-3-keto-9,11-dihydroxy-C36-acid in the cytoplasm. TESA8, encoded by tesA [Rv2928].
- Acyl-carrier protein + tetracosanoyl AMP → AMP + tetracosanoyl-ACP in the cytoplasm. FADD268, encoded by fadD26 [Rv2930].
- H+ + Malonyl-CoA + NADH + tetracosanoyl-ACP → D-3-hydroxy-C26-acyl-ACP + CO2 + CoA + NAD+ in the cytoplasm. PPSA4, encoded by ppsA [Rv2931].
- D-3-hydroxy-C26-acyl-ACP + H+ + Malonyl-CoA + NADH → 3,5-dihydroxy-C28-acyl-ACP + CO2 + CoA + NAD+ in the cytoplasm. PPSB4, encoded by ppsB [Rv2932].
- 3,5-dihydroxy-C28-acyl-ACP + 2 H+ + Malonyl-CoA + 2 NADH → 5,7-dihydroxy-C30-acyl-ACP + CO2 + CoA + H2O + 2 NAD+ in the cytoplasm. PPSC4, encoded by ppsC [Rv2933].
- 5,7-dihydroxy-C30-acyl-ACP + 2 H+ + 2 NADH + (S)-Methylmalonyl-CoA → 2-methyl-7,9-dihydroxy-C33-acyl-ACP + CO2 + CoA + H2O + 2 NAD+ in the cytoplasm. PPSD2, encoded by ppsD [Rv2934] and Rv2953.
- 2-methyl-7,9-dihydroxy-C33-acyl-ACP + (S)-Methylmalonyl-CoA → 2,4-dimethyl-3-keto-9,11-dihydroxy-C36-acyl-ACP + CO2 + CoA in the cytoplasm. PPSE2, encoded by ppsE [Rv2935].
- 2,4-dimethyl-3-keto-9,11-dihydroxy-C36-acyl-ACP + H2O → 2,4-dimethyl-3-keto-9,11-dihydroxy-C36-acid + Acyl-carrier protein in the cytoplasm. TESA2, encoded by tesA [Rv2928].
- 2,4-dimethyl-3-keto-9,11-dihydroxy-C36-acid → CO2 + phthiodiolone-C35-3-keto in the cytoplasm. PTHIO2, no gene assigned.
- 0.04 phthiodiolone-C32-2-keto + 0.33 phthiodiolone-C33-3-keto + 0.06 phthiodiolone-C34-2-keto + 0.57 phthiodiolone-C35-3-keto → phthiodiolone lumped compound in the cytoplasm. PTHIO5, no gene assigned.
- 2 Mycocerosoyl ACP lumped compound + phthiodiolone lumped compound → 2 Acyl-carrier protein + phthiodiolone dimycocerosate DIMB in the cytoplasm. PAPA51, encoded by papA5 [Rv2939].
- Acyl-carrier protein + docosanoyl AMP → AMP + docosanoyl-ACP in the cytoplasm. FADD267, encoded by fadD26 [Rv2930].
- docosanoyl-ACP + H+ + Malonyl-CoA + NADH → D-3-hydroxy-C24-acyl-ACP + CO2 + CoA + NAD+ in the cytoplasm. PPSA3, encoded by ppsA [Rv2931].
- D-3-hydroxy-C24-acyl-ACP + H+ + Malonyl-CoA + NADH → 3,5-dihydroxy-C26-acyl-ACP + CO2 + CoA + NAD+ in the cytoplasm. PPSB3, encoded by ppsB [Rv2932].
- 3,5-dihydroxy-C26-acyl-ACP + 2 H+ + Malonyl-CoA + 2 NADH → 5,7-dihydroxy-C28-acyl-ACP + CO2 + CoA + H2O + 2 NAD+ in the cytoplasm. PPSC3, encoded by ppsC [Rv2933].
- 5,7-dihydroxy-C28-acyl-ACP + 2 H+ + 2 NADH + (S)-Methylmalonyl-CoA → 2-methyl-7,9-dihydroxy-C31-acyl-ACP + CO2 + CoA + H2O + 2 NAD+ in the cytoplasm. PPSD1, encoded by ppsD [Rv2934] and Rv2953.
- 2-methyl-7,9-dihydroxy-C31-acyl-ACP + (S)-Methylmalonyl-CoA → 2,4-dimethyl-3-keto-9,11-dihydroxy-C34-acyl-ACP + CO2 + CoA in the cytoplasm. PPSE1, encoded by ppsE [Rv2935].
- 2,4-dimethyl-3-keto-9,11-dihydroxy-C34-acyl-ACP + H2O → 2,4-dimethyl-3-keto-9,11-dihydroxy-C34-acid + Acyl-carrier protein in the cytoplasm. TESA1, encoded by tesA [Rv2928].
- 2,4-dimethyl-3-keto-9,11-dihydroxy-C34-acid → CO2 + phthiodiolone-C33-3-keto in the cytoplasm. PTHIO1, no gene assigned.
- Acyl-carrier protein + Phenoltricosanoyl AMP → AMP + Phenoltricosanoyl ACP in the cytoplasm. FADD263, encoded by fadD26 [Rv2930].
- H+ + Malonyl-CoA + NADH + Phenoltricosanoyl ACP → CO2 + CoA + NAD+ + Phenol-D-3-hydroxy-C25-acyl-ACP in the cytoplasm. PPSA1, encoded by ppsA [Rv2931].
- H+ + Malonyl-CoA + NADH + Phenol-D-3-hydroxy-C25-acyl-ACP → CO2 + CoA + NAD+ + Phenol-3,5-dihydroxy-C27-acyl-ACP in the cytoplasm. PPSB1, encoded by ppsB [Rv2932].
- 2 H+ + Malonyl-CoA + 2 NADH + Phenol-3,5-dihydroxy-C27-acyl-ACP → CO2 + CoA + H2O + 2 NAD+ + Phenol-5,7-dihydroxy-C29-acyl-ACP in the cytoplasm. PPSC1, encoded by ppsC [Rv2933].
- 2 H+ + 2 NADH + Phenol-5,7-dihydroxy-C29-acyl-ACP + (S)-Methylmalonyl-CoA → CO2 + CoA + H2O + 2 NAD+ + Phenol-2-methyl-7,9-dihydroxy-C32-acyl-ACP in the cytoplasm. PPSD3, encoded by ppsD [Rv2934] and Rv2953.
- Malonyl-CoA + Phenol-2-methyl-7,9-dihydroxy-C32-acyl-ACP → CO2 + CoA + Phenol-4-methyl-3-keto-9,11-dihydroxy-C34-acyl-ACP in the cytoplasm. PPSE7, encoded by ppsE [Rv2935].
- H2O + Phenol-4-methyl-3-keto-9,11-dihydroxy-C34-acyl-ACP → Acyl-carrier protein + Phenol-4-methyl-3-keto-9,11-dihydroxy-C34-acid in the cytoplasm. TESA7, encoded by tesA [Rv2928].
- Acyl-carrier protein + octadecanoyl AMP → AMP + Octadecanoyl-[acyl-carrier protein] in the cytoplasm. FADD283, encoded by mbtM [Rv1345] and mbtL [Rv1344].
- 2 H+ + 2 NADPH + Octadecanoyl-[acyl-carrier protein] + (S)-Methylmalonyl-CoA → 2-methyl-C21-acyl-ACP + CO2 + CoA + H2O + 2 NADP+ in the cytoplasm. MAS2, encoded by mas [Rv2940c].
- 2-methyl-C21-acyl-ACP + 2 H+ + 2 NADPH + (S)-Methylmalonyl-CoA → 2,4-dimethyl-C24-acyl-ACP + CO2 + CoA + H2O + 2 NADP+ in the cytoplasm. MAS5, encoded by mas [Rv2940c].
- 0.05 2,4,6,8,10-pentamethyl-C33-acyl-ACP + 0.05 2,4,6,8,10-pentamethyl-C33-acyl-ACP + 0.65 2,4,6,8-tetramethyl-C30-acyl-ACP + 0.05 2,4,6,8-tetramethyl-C32-acyl-ACP + 0.05 2,4,6-trimethyl-C27-acyl-ACP + 0.05 2,4,6-trimethyl-C29-acyl-ACP + 0.05 2,4-dimethyl-C24-acyl-ACP + 0.05 2,4-dimethyl-C26-acyl-ACP → Mycocerosoyl ACP lumped compound in the cytoplasm. MCACP, no gene assigned.
- 2 Mycocerosoyl ACP lumped compound + Phenol-phthiodiolone lumped compound → 2 Acyl-carrier protein + Phenol-phthiodiolone dimycocerosate PHDIMB in the cytoplasm. PAPA52, encoded by papA5 [Rv2939].
- Acyl-carrier protein + icosanoyl AMP → AMP + eicosanoyl-ACP in the cytoplasm. FADD284, encoded by fadD28 [Rv2941].
- eicosanoyl-ACP + 2 H+ + 2 NADPH + (S)-Methylmalonyl-CoA → 2-methyl-C23-acyl-ACP + CO2 + CoA + H2O + 2 NADP+ in the cytoplasm. MAS4, encoded by mas [Rv2940c].
- 2-methyl-C23-acyl-ACP + 2 H+ + 2 NADPH + (S)-Methylmalonyl-CoA → 2,4-dimethyl-C26-acyl-ACP + CO2 + CoA + H2O + 2 NADP+ in the cytoplasm. MAS6, encoded by mas [Rv2940c].
- 2,4-dimethyl-C26-acyl-ACP + 2 H+ + 2 NADPH + (S)-Methylmalonyl-CoA → 2,4,6-trimethyl-C29-acyl-ACP + CO2 + CoA + H2O + 2 NADP+ in the cytoplasm. MAS8, encoded by mas [Rv2940c].
- 2,4,6-trimethyl-C29-acyl-ACP + 2 H+ + 2 NADPH + (S)-Methylmalonyl-CoA → 2,4,6,8-tetramethyl-C32-acyl-ACP + CO2 + CoA + H2O + 2 NADP+ in the cytoplasm. MAS10, encoded by mas [Rv2940c].
- 2,4,6,8-tetramethyl-C32-acyl-ACP + 2 H+ + 2 NADPH + (S)-Methylmalonyl-CoA → 2,4,6,8,10-pentamethyl-C33-acyl-ACP + CO2 + CoA + H2O + 2 NADP+ in the cytoplasm. MAS12, encoded by mas [Rv2940c].
- H+ + NADPH + Phenol-phthiodiolone dimycocerosate PHDIMB → NADP+ + Phenol-phthiotriol dimycocerosate in the cytoplasm. PTTPDIM, encoded by Rv2951c.
- Phenol-phthiotriol dimycocerosate + S-Adenosyl-L-methionine → Phenol-phthiodiocerol dimycocerosate PHDIMA + S-Adenosyl-L-homocysteine in the cytoplasm. PDIMA, encoded by Rv2952.
- Phenol-phthiodiocerol dimycocerosate PHDIMA → Phenol-phthiodiocerol dimycocerosate PHDIMA membrane associated in the cytoplasm. MMPL73, encoded by mmpL7 [Rv2942] and drrA [Rv2936] and drrB [Rv2937] and drrC [Rv2938] and lppX [Rv2945c].
- Phenol-phthiodiolone dimycocerosate PHDIMB → Phenol-phthiodiolone dimycocerosate PHDIMB membrane associated in the cytoplasm. MMPL74, encoded by mmpL7 [Rv2942] and drrA [Rv2936] and drrB [Rv2937] and drrC [Rv2938] and lppX [Rv2945c].
- 2,4-dimethyl-C24-acyl-ACP + 2 H+ + 2 NADPH + (S)-Methylmalonyl-CoA → 2,4,6-trimethyl-C27-acyl-ACP + CO2 + CoA + H2O + 2 NADP+ in the cytoplasm. MAS7, encoded by mas [Rv2940c].
- 2,4,6-trimethyl-C27-acyl-ACP + 2 H+ + 2 NADPH + (S)-Methylmalonyl-CoA → 2,4,6,8-tetramethyl-C30-acyl-ACP + CO2 + CoA + H2O + 2 NADP+ in the cytoplasm. MAS9, encoded by mas [Rv2940c].
- 2,4,6,8-tetramethyl-C30-acyl-ACP + 2 H+ + 2 NADPH + (S)-Methylmalonyl-CoA → 2,4,6,8,10-pentamethyl-C33-acyl-ACP + CO2 + CoA + H2O + 2 NADP+ in the cytoplasm. MAS11, encoded by mas [Rv2940c].
- Phenol-4-methyl-3-keto-9,11-dihydroxy-C34-acid → CO2 + Phenol-phthiodiolone-C33-2-keto in the cytoplasm. PPTHIO3, no gene assigned.
- 0.04 Phenol-phthiodiolone-C33-2-keto + 0.33 Phenol-phthiodiolone-C34-3-keto + 0.06 Phenol-phthiodiolone-C35-2-keto + 0.57 Phenol-phthiodiolone-C36-3-keto → Phenol-phthiodiolone lumped compound in the cytoplasm. PPTHIO5, no gene assigned.
- Phenol-2-methyl-7,9-dihydroxy-C32-acyl-ACP + (S)-Methylmalonyl-CoA → CO2 + CoA + Phenol-2,4-dimethyl-3-keto-9,11-dihydroxy-C35-acyl-ACP in the cytoplasm. PPSE5, encoded by ppsE [Rv2935].
- H2O + Phenol-2,4-dimethyl-3-keto-9,11-dihydroxy-C35-acyl-ACP → Acyl-carrier protein + Phenol-2,4-dimethyl-3-keto-9,11-dihydroxy-C35-acid in the cytoplasm. TESA5, encoded by tesA [Rv2928].
- Phenol-2,4-dimethyl-3-keto-9,11-dihydroxy-C35-acid → CO2 + Phenol-phthiodiolone-C34-3-keto in the cytoplasm. PPTHIO1, no gene assigned.
- 2-methyl-7,9-dihydroxy-C31-acyl-ACP + Malonyl-CoA → 4-methyl-3-keto-9,11-dihydroxy-C33-acyl-ACP + CO2 + CoA in the cytoplasm. PPSE3, encoded by ppsE [Rv2935].
- 4-methyl-3-keto-9,11-dihydroxy-C33-acyl-ACP + H2O → 4-methyl-3-keto-9,11-dihydroxy-C33-acid + Acyl-carrier protein in the cytoplasm. TESA3, encoded by tesA [Rv2928].
- 4-methyl-3-keto-9,11-dihydroxy-C33-acid → CO2 + phthiodiolone-C32-2-keto in the cytoplasm. PTHIO3, no gene assigned.
- phthiodiolone dimycocerosate DIMB → phthiodiolone dimycocerosate DIMB membrane associated in the cytoplasm. MMPL72, encoded by mmpL7 [Rv2942] and drrA [Rv2936] and drrB [Rv2937] and drrC [Rv2938] and lppX [Rv2945c].
- phthiodiolone dimycocerosate DIMB + H+ + NADPH → NADP+ + phthiotriol dimycocerosate in the cytoplasm. PTTDIM, encoded by Rv2951c.
- phthiotriol dimycocerosate + S-Adenosyl-L-methionine → phthiodiocerol dimycocerosate DIMA + S-Adenosyl-L-homocysteine in the cytoplasm. DIMA, encoded by Rv2952.
- phthiodiocerol dimycocerosate DIMA → phthiodiocerol dimycocerosate DIMA membrane associated in the cytoplasm. MMPL71, encoded by mmpL7 [Rv2942] and drrA [Rv2936] and drrB [Rv2937] and drrC [Rv2938] and lppX [Rv2945c].
- 2-methyl-7,9-dihydroxy-C33-acyl-ACP + Malonyl-CoA → 4-methyl-3-keto-9,11-dihydroxy-C35-acyl-ACP + CO2 + CoA in the cytoplasm. PPSE4, encoded by ppsE [Rv2935].
- 4-methyl-3-keto-9,11-dihydroxy-C35-acyl-ACP + H2O → 4-methyl-3-keto-9,11-dihydroxy-C35-acid + Acyl-carrier protein in the cytoplasm. TESA4, encoded by tesA [Rv2928].
- 4-methyl-3-keto-9,11-dihydroxy-C35-acid → CO2 + phthiodiolone-C34-2-keto in the cytoplasm. PTHIO4, no gene assigned.
- Phenol-4-methyl-3-keto-9,11-dihydroxy-C36-acid → CO2 + Phenol-phthiodiolone-C35-2-keto in the cytoplasm. PPTHIO4, no gene assigned.
- Phenol-2-methyl-7,9-dihydroxy-C34-acyl-ACP + (S)-Methylmalonyl-CoA → CO2 + CoA + Phenol-2,4-dimethyl-3-keto-9,11-dihydroxy-C37-acyl-ACP in the cytoplasm. PPSE6, encoded by ppsE [Rv2935].
- H2O + Phenol-2,4-dimethyl-3-keto-9,11-dihydroxy-C37-acyl-ACP → Acyl-carrier protein + Phenol-2,4-dimethyl-3-keto-9,11-dihydroxy-C37-acid in the cytoplasm. TESA6, encoded by tesA [Rv2928].
- Phenol-2,4-dimethyl-3-keto-9,11-dihydroxy-C37-acid → CO2 + Phenol-phthiodiolone-C36-3-keto in the cytoplasm. PPTHIO2, no gene assigned.
- Docosanoic acid + 4-Hydroxybenzoate + 2 H+ + 2 NADH → 2 H2O + 2 NAD+ + Phenoltricosanoic acid in the cytoplasm. FADD221, encoded by fadD22 [Rv2948c] and pks1 [Rv2946c] and pks15 [Rv2947c].
- ATP + Phenoltricosanoic acid → Phenoltricosanoyl AMP + Diphosphate in the cytoplasm. FADD261, encoded by fadD26 [Rv2930].
- ATP + Tetracosanoic acid → Diphosphate + tetracosanoyl AMP in the cytoplasm. FADD266, encoded by fadD26 [Rv2930].
- ATP + Docosanoic acid → docosanoyl AMP + Diphosphate in the cytoplasm. FADD265, encoded by fadD26 [Rv2930].
- Hexadecanoyl-[acp] + 2 H+ + 2 NADPH + (S)-Methylmalonyl-CoA → CO2 + CoA + H2O + 2 NADP+ + Tuberculosteroyl acp in the cytoplasm. MAS1, encoded by mas [Rv2940c].
- ATP + Stearate ⇌ octadecanoyl AMP + Diphosphate in the cytoplasm. FADD281, encoded by mbtM [Rv1345].
- ATP + Icosanoic acid → icosanoyl AMP + Diphosphate in the cytoplasm. FADD282, encoded by fadD28 [Rv2941].

Genes: ppsB, Rv2949c, fadD26, mas, ppsC, tesA, Rv2952, ppsA, Rv2951c, mmpL7, drrA, drrB, drrC, lppX, ppsD, Rv2953, mbtM, mbtL, ppsE, fadD28, papA5, fadD22, pks1, pks15